Transport, ABC system in Pseudomonas putida KT2440
Subsystem of m9-EX_glc_e7.44-controlContext_Model (extrevaro/e-merlin), a genome-scale metabolic model of Pseudomonas putida KT2440. It holds 9 reactions and 32 genes.
The model file names no subsystems; reactions are grouped by the subsystem or pathway that their identifiers have in BiGG, VMH, KEGG or MetaCyc, so a group may be only a fragment of its pathway.

- ATP C10H12N5O13P3 [cytosol] + Choline sulfate [periplasm] + H2O [cytosol] -> ADP C10H12N5O10P2 [cytosol] + Choline sulfate [cytosol] + H+ [cytosol] + Phosphate [cytosol]. Choline sulfate ABC transporter, encoded by (PP_0075 and PP_0076) or (PP_0868 and PP_0869 and PP_0870) or (PP_0868 and PP_0870 and PP_0871).
- ATP C10H12N5O13P3 [cytosol] + H2O [cytosol] + D-Lysine [periplasm] -> ADP C10H12N5O10P2 [cytosol] + H+ [cytosol] + D-Lysine [cytosol] + Phosphate [cytosol]. D lysine transport via ABC system  periplasm, encoded by (PP_0280 and PP_0281 and PP_0282 and PP_0283) or (PP_3593 and PP_3594 and PP_3595 and PP_3597) or (PP_4483 and PP_4484 and PP_4485 and PP_4486).
- ATP C10H12N5O13P3 [cytosol] + Dimethyl sulfone [periplasm] + H2O [cytosol] -> ADP C10H12N5O10P2 [cytosol] + Dimethyl sulfone [cytosol] + H+ [cytosol] + Phosphate [cytosol]. Dimethyl sulfone transport via ABC system  periplasm, encoded by (PP_0231 and PP_0232 and PP_0233) or (PP_0237 and PP_0239 and PP_0240).
- ATP C10H12N5O13P3 [cytosol] + H2O [cytosol] + Phenylacetaldehyde [periplasm] -> ADP C10H12N5O10P2 [cytosol] + H+ [cytosol] + Phenylacetaldehyde [cytosol] + Phosphate [cytosol]. Phenylacetaldehyde transport via ABC system  periplasm, encoded by PP_3466 or (PP_2673 and PP_2676).
- ATP C10H12N5O13P3 [cytosol] + H2O [cytosol] + Phenylethyl alcohol [periplasm] -> ADP C10H12N5O10P2 [cytosol] + H+ [cytosol] + Phosphate [cytosol] + Phenylethyl alcohol [cytosol]. Phenylethylethanol abc transporter, encoded by PP_2673 and PP_2676.
- ATP C10H12N5O13P3 [cytosol] + H2O [cytosol] + Siroheme C42H36FeN4O16 [periplasm] -> ADP C10H12N5O10P2 [cytosol] + H+ [cytosol] + Phosphate [cytosol] + Siroheme C42H36FeN4O16 [cytosol]. Siroheme transport via ABC system  periplasm to cytosol, encoded by PP_4686 and PP_4687 and PP_4688 and PP_4689.
- ATP C10H12N5O13P3 [cytosol] + H2O [cytosol] + Pentanesulfonate [periplasm] -> ADP C10H12N5O10P2 [cytosol] + H+ [cytosol] + Phosphate [cytosol] + Pentanesulfonate [cytosol]. Pentanesulfonate transport via ABC system  periplasm, encoded by (PP_0231 and PP_0232 and PP_0233) or (PP_0237 and PP_0239 and PP_0240).
- Cis 4 Hydroxy D proline [periplasm] + ATP C10H12N5O13P3 [cytosol] + H2O [cytosol] -> Cis 4 Hydroxy D proline [cytosol] + ADP C10H12N5O10P2 [cytosol] + H+ [cytosol] + Phosphate [cytosol]. Cis 4 Hydroxy D proline transport via ABC system, encoded by PP_1259.
- Trans 4 Hydroxy L proline C5H9NO3 [periplasm] + ATP C10H12N5O13P3 [cytosol] + H2O [cytosol] -> Trans 4 Hydroxy L proline C5H9NO3 [cytosol] + ADP C10H12N5O10P2 [cytosol] + H+ [cytosol] + Phosphate [cytosol]. Trans 4 Hydroxy D proline transport via ABC system, encoded by PP_1259.